Phycisphaera-mikurensis (paromita98/RECONSTRUCTION-OF-GENOME-SCALE-METABOLIC-MODEL): TCA cycle V (2-oxoglutarate synthase)
Organism: Phycisphaera mikurensis
26 reactions and 8 genes.

reaction | equation | compartment | EC | gene rule | PMID
(S)-malate:NAD+ oxidoreductase | NAD + L-Malate <-> H+ + NADH + Oxaloacetate | cytosol | 1.1.1.37 | NC_017080_1_2152902_2153867 | -
acetyl-CoA:oxaloacetate C-acetyltransferase (thioester-hydrolysing) | H2O + Acetyl-CoA + Oxaloacetate -> H+ + CoA + Citrate | cytosol | 2.3.3.3, 2.3.3.16, 2.3.3.1, 4.1.3.7 | - | -
citrate hydroxymutase | Citrate <-> Isocitrate | cytosol | 4.2.1.3, 4.2.1.4 | NC_017080_1_2203517_2200626 | -
Isocitrate:NADP+ oxidoreductase (decarboxylating) | NADP + Isocitrate -> CO2 + 2-Oxoglutarate + NADPH | cytosol | 1.1.1.42 | NC_017080_1_1623016_1620803 | -
2-oxoglutarate synthase | CO2 + H+ + Succinyl-CoA + 2 Reducedferredoxin <-> 2-Oxoglutarate + CoA + 2 Oxidizedferredoxin | cytosol | 1.2.7.3, 1.2.7.9 | - | -
Isocitrate:NADP+ oxidoreductase (decarboxylating) | NADP + Isocitrate <-> H+ + NADPH + Oxalosuccinate | cytosol | 1.1.1.42 | NC_017080_1_1623016_1620803 | -
oxalosuccinate carboxy-lyase (2-oxoglutarate-forming) | H+ + Oxalosuccinate -> CO2 + 2-Oxoglutarate | cytosol | 1.1.1.42 | NC_017080_1_1623016_1620803 | -
Isocitrate:NADP+ oxidoreductase | NADP + D-threo-Isocitric acid <-> H+ + NADPH + Oxalosuccinate | cytosol | 1.1.1.42 | NC_017080_1_1623016_1620803 | -
Isocitrate:NADP+ oxidoreductase | NADP + D-erythro-Isocitric acid <-> H+ + NADPH + Oxalosuccinate | cytosol | 1.1.1.42 | NC_017080_1_1623016_1620803 | -
isocitrate hydro-lyase (cis-aconitate-forming) | Isocitrate <-> H2O + cis-Aconitate | cytosol | 4.2.1.3, 4.2.1.4 | NC_017080_1_2203517_2200626 | -
citrate hydro-lyase (cis-aconitate-forming) | Citrate <-> H2O + cis-Aconitate | cytosol | 4.2.1.3, 4.2.1.4 | NC_017080_1_2203517_2200626 | -
isocitrate hydro-lyase (cis-aconitate-forming) | D-threo-Isocitric acid <-> H2O + cis-Aconitate | cytosol | 4.2.1.3, 4.2.1.4 | NC_017080_1_2203517_2200626 | -
isocitrate hydro-lyase (cis-aconitate-forming) | D-erythro-Isocitric acid <-> H2O + cis-Aconitate | cytosol | 4.2.1.3, 4.2.1.4 | NC_017080_1_2203517_2200626 | -
citrate hydroxymutase | Citrate <-> D-threo-Isocitric acid | cytosol | 4.2.1.3, 4.2.1.4 | NC_017080_1_2203517_2200626 | -
Isocitrate:NADP+ oxidoreductase (decarboxylating) | NADP + D-threo-Isocitric acid -> CO2 + 2-Oxoglutarate + NADPH | cytosol | 1.1.1.42 | NC_017080_1_1623016_1620803 | -
citrate hydroxymutase | Citrate <-> D-erythro-Isocitric acid | cytosol | 4.2.1.3, 4.2.1.4 | NC_017080_1_2203517_2200626 | -
Isocitrate:NADP+ oxidoreductase (decarboxylating) | NADP + D-erythro-Isocitric acid -> CO2 + 2-Oxoglutarate + NADPH | cytosol | 1.1.1.42 | NC_017080_1_1623016_1620803 | -
(S)-malate hydro-lyase (fumarate-forming) | L-Malate <-> H2O + Fumarate | cytosol | 4.2.1.2 | NC_017080_1_1795643_1797055 | -
fumarate reductase | Fumarate + Menaquinol 8 -> Succinate + Menaquinone 8 | cytosol | 1.3.5.1 | NC_017080_1_1790169_1789537 or NC_017080_1_2702126_2700492 | -
Succinate:CoA ligase (ADP-forming) | ATP + CoA + Succinate <-> ADP + Phosphate + Succinyl-CoA | cytosol | 6.2.1.5 | NC_017080_1_2636373_2637563 and NC_017080_1_2712057_2711149 | -
fumarate reductase complex (i.e. FRD, involved in anaerobic respiration, repressed in aerobic respiration) | Succinate + Ubiquinone-8 -> Fumarate + Ubiquinol-8 | cytosol | 1.3.5.1 | NC_017080_1_1790169_1789537 or NC_017080_1_2702126_2700492 | -
fumarate reductase | Fumarate + 2-Demethylmenaquinol 8 -> Succinate + 2-Demethylmenaquinone 8 | cytosol | 1.3.5.1 | NC_017080_1_1790169_1789537 or NC_017080_1_2702126_2700492 | -
Succinic dehydrogenase | Succinate + Ubiquinone-6 -> Fumarate + Ubiquinol-6 | cytosol | 1.3.5.1 | NC_017080_1_1790169_1789537 or NC_017080_1_2702126_2700492 | -
succinate dehydrogenase (menaquinol 7:0 proton) | Fumarate [cytosol] + mql7 [extracellular space] <-> Succinate [cytosol] + Menaquinone 7 [extracellular space] | several | 1.3.5.1 | NC_017080_1_1790169_1789537 or NC_017080_1_2702126_2700492 | -
succinate dehydrogenase (methylmenaquinol 7: 0proton) | Fumarate [cytosol] + methymenaquinol 7 [extracellular space] -> Succinate [cytosol] + methylmenaquinone 7 [extracellular space] | several | 1.3.5.1 | NC_017080_1_1790169_1789537 or NC_017080_1_2702126_2700492 | -
Itaconate:CoA ligase (ADP-forming) | H+ + ATP + CoA + Itaconate <-> ADP + Phosphate + Itaconyl-CoA | cytosol | 6.2.1.5 | NC_017080_1_2636373_2637563 and NC_017080_1_2712057_2711149 | -